# De Novo Triacylglycerol Biosynthesis TG(i-20:0/18:0/i-16:0) (SMP0103823, PW104863)

Organism: Mus musculus
Category: Metabolic

## Summary
A triglyceride (TG, triacylglycerol, TAG, or triacylglyceride) is an ester derived from glycerol and three fatty acids. Triglycerides are the main constituents of body fat in humans and other animals, as well as vegetable fat. They are also present in the blood to enable the bidirectional transference of adipose fat and blood glucose from the liver, and are a major component of human skin oils (Wikipedia). De novo biosynthesis of triglycerides is also known as the phosphatidic acid pathway, and it is mainly associated with the liver and adipose tissue. All membrane-localized enzymes are coloured dark green in the image. First, dihydroxyacetone phosphate (or glycerone phosphate) from glycolysis is used by the cytosolic enzyme glycerol-3-phosphate dehydrogenase [NAD(+)] to synthesize sn-glycerol 3-phosphate. Second, the mitochondrial outer membrane enzyme glycerol-3-phosphate acyltransferase esterifies an acyl-group to the sn-1 position of sn-glycerol 3-phosphate to form 1-acyl-sn-glycerol 3-phosphate (lysophosphatidic acid or LPA). The next three steps are localized to the endoplasmic reticulum membrane. The enzyme 1-acyl-sn-glycerol-3-phosphate acyltransferase converts LPA into phosphatidic acid (1,2-diacyl-sn-glycerol 3-phosphate) by esterifying an acyl-group to the sn-2 position of the glycerol backbone. Next, magnesium-dependent phosphatidate phosphatase catalyzes the conversion of phosphatidic acid into diacylglycerol. Last, the enzyme diacylglycerol O-acyltransferase synthesizes triacylglycerol from diacylglycerol and a fatty acyl-CoA.

## Proteins
Diacylglycerol O-acyltransferase 1 (Dgat1, Q9Z2A7); Glycerol-3-phosphate acyltransferase 1, mitochondrial (Gpam, Q61586); Phosphatidate phosphatase LPIN1 (Lpin1, Q91ZP3); 1-acyl-sn-glycerol-3-phosphate acyltransferase beta (Agpat2, Q8K3K7); Glycerol-3-phosphate dehydrogenase [NAD(+)], cytoplasmic (Gpd1, P13707)

## Metabolites
Coenzyme A; DG(i-20:0/18:0/0:0); Dihydroxyacetone phosphate; Glycerol 3-phosphate; Hydrogen Ion; Isoeicosanoyl-CoA; Isohexadecanoyl-CoA; LPA(i-20:0/0:0); NAD; NADH; PA(i-20:0/18:0); Phosphate; Stearoyl-CoA; TG(i-20:0/18:0/i-16:0); Water

## Reactions and transport
1. NADH + Dihydroxyacetone phosphate + Hydrogen Ion => NAD + Glycerol 3-phosphate; enzyme: Glycerol-3-phosphate dehydrogenase [NAD(+)], cytoplasmic (Gpd1)
2. Isoeicosanoyl-CoA + Glycerol 3-phosphate => Coenzyme A + LPA(i-20:0/0:0); enzyme: Glycerol-3-phosphate acyltransferase 1, mitochondrial (Gpam)
3. Transport: LPA(i-20:0/0:0) [Mitochondrial Outer Membrane] => LPA(i-20:0/0:0) [Endoplasmic Reticulum Membrane]
4. LPA(i-20:0/0:0) + Stearoyl-CoA => Coenzyme A + PA(i-20:0/18:0); enzyme: 1-acyl-sn-glycerol-3-phosphate acyltransferase beta (Agpat2)
5. PA(i-20:0/18:0) + Water => DG(i-20:0/18:0/0:0) + Phosphate; enzyme: Phosphatidate phosphatase LPIN1 (Lpin1)
6. Isohexadecanoyl-CoA + DG(i-20:0/18:0/0:0) => Coenzyme A + TG(i-20:0/18:0/i-16:0); enzyme: Diacylglycerol O-acyltransferase 1 (Dgat1)

## Linked pathways
Glycolysis via Dihydroxyacetone phosphate